Pathway: Nucleotide excision repair - Pantoea sp. X85
KEGG pathway pane03420
Organism: Pantoea sp. X85 (Prokaryotes > Bacteria > Enterobacteria > Pantoea)
The steps and any description are KEGG's general ones. This genome's genes are matched to them by orthology.
Only part of this genome's gene assignments is listed here.
Class: Genetic Information Processing > Replication and repair

[Genes]
* ligA (P6287_13925): DNA ligase (NAD+) [K01972; EC 6.5.1.2]
* ligB (P6287_19350): DNA ligase (NAD+) [K01972; EC 6.5.1.2]
* polA (P6287_19455): DNA polymerase I [K02335; EC 2.7.7.7]
* uvrD (P6287_00880): ATP-dependent DNA helicase UvrD/PcrA/SRS2 [K03657; EC 5.6.2.4]
* uvrA (P6287_01665): excinuclease ABC subunit A [K03701]
* uvrB (P6287_06110): excinuclease ABC subunit B [K03702]
* uvrC (P6287_07230): excinuclease ABC subunit C [K03703]
* mfd (P6287_07715): transcription-repair coupling factor (superfamily II helicase) [K03723; EC 5.6.2.4]
